Cholesterol metabolism in Moraxella catarrhalis 101P30B1
Subsystem of AGORA2 Moraxella catarrhalis 101P30B1, a genome-scale metabolic model of Moraxella catarrhalis 101P30B1, version 2.01. It holds 5 reactions and 5 genes.
Reactions are grouped by the subsystem they have in other AGORA2 strains.

reaction | equation | compartment | EC | gene rule | PMID
DMATT: Dimethylallyltranstransferase | Dimethylallyl diphosphate + Isopentenyl diphosphate => Geranyl diphosphate + Diphosphate | cytoplasm | 2.5.1.1 | unknown gene and WP_003656733.1 and E9Y_RS03450 and unknown gene | -
GRTT: Geranyltranstransferase | Geranyl diphosphate + Isopentenyl diphosphate => Farnesyl diphosphate + Diphosphate | cytoplasm | 2.5.1.10 | DQN50_RS05550 [WP_003660152.1] or (unknown gene and WP_003656733.1 and E9Y_RS03450 and unknown gene) or E9Y_RS03450 | -
FRTT: Farnesyltranstransferase | Farnesyl diphosphate + Isopentenyl diphosphate => 2-trans,6-trans,10-trans-geranylgeranyl diphosphate(3-) + Diphosphate | cytoplasm | 2.5.1.29 | DQN50_RS05550 [WP_003660152.1] | -
FT: Farnesyltranstransferase (Trans, Trans, Cis-Geranylgeranyl Diphosphate-Generating) | Farnesyl diphosphate + Isopentenyl diphosphate => Diphosphate + trans,trans,cis-Geranylgeranyl diphosphate | cytoplasm | 2.5.1.- | E9Y_RS01485 | -
SQLE: Squalene epoxidase (nad[c]) | H+ + NADH + O2 + squalene => (S)-2,3-epoxysqualene + H2O + NAD+ | cytoplasm | - | WP_003659370.1 | -

Genes: WP_003656733.1, E9Y_RS03450, DQN50_RS05550, E9Y_RS01485, WP_003659370.1